One subsystem of AGORA2 Bacteroides nov ERR2221405, a genome-scale metabolic model of Bacteroides nov ERR2221405, version 2.01: 3 reactions and 2 genes.

reaction | equation | compartment | EC | gene rule | PMID
Acetylornithine deacetylase, reversible | N(2)-acetyl-L-ornithine + H2O ⇌ Acetate + Ornithine | cytosol | 3.5.1.14, 3.5.1.16 | ERR2221405.contigs.RAST.CDS.4453 | -
N-acetyl-g-glutamyl-phosphate reductase | 2-acetamido-5-oxopentanoate + NADP+ + phosphate ⇌ N-acetyl-L-gamma-glutamyl phosphate(3-) + H+ + NADPH | cytosol | 1.2.1.38 | ERR2221405.contigs.RAST.CDS.4254 | -
L-Glutamate 5-Semialdehyde Dehydratase (Spontaneous) | L-Glutamate 5-semialdehyde → 1-Pyrroline-5-carboxylate + H2O + H+ | cytosol | - | - | -

Genes: ERR2221405.contigs.RAST.CDS.4453, ERR2221405.contigs.RAST.CDS.4254

Subsystem: Urea cycle